De Novo Triacylglycerol Biosynthesis TG(a-21:0/i-22:0/15:0) (SMP0038681, PW039585)

Organism: Homo sapiens
Category: Metabolic

Summary
A triglyceride (TG, triacylglycerol, TAG, or triacylglyceride) is an ester derived from glycerol and three fatty acids. Triglycerides are the main constituents of body fat in humans and other animals, as well as vegetable fat. They are also present in the blood to enable the bidirectional transference of adipose fat and blood glucose from the liver, and are a major component of human skin oils. (Wikipedia) De novo biosynthesis of triglycerides is also known as the phosphatidic acid pathway, and it is mainly associated with the liver and adipose tissue. All membrane-localized enzymes are coloured dark green in the image. First, dihydroxyacetone phosphate (or glycerone phosphate) from glycolysis is used by the cytosolic enzyme glycerol-3-phosphate dehydrogenase [NAD(+)] to synthesize sn-glycerol 3-phosphate. Second, the mitochondrial outer membrane enzyme glycerol-3-phosphate acyltransferase esterifies an acyl-group to the sn-1 position of sn-glycerol 3-phosphate to form 1-acyl-sn-glycerol 3-phosphate (lysophosphatidic acid or LPA). The next three steps are localized to the endoplasmic reticulum membrane. The enzyme 1-acyl-sn-glycerol-3-phosphate acyltransferase converts LPA into phosphatidic acid (1,2-diacyl-sn-glycerol 3-phosphate) by esterifying an acyl-group to the sn-2 position of the glycerol backbone. Next, magnesium-dependent phosphatidate phosphatase catalyzes the conversion of phosphatidic acid into diacylglycerol. Last, the enzyme diacylglycerol O-acyltransferase synthesizes triacylglycerol from diacylglycerol and a fatty acyl-CoA.

Proteins
Glycerol-3-phosphate acyltransferase 1, mitochondrial (GPAM, Q9HCL2); Glycerol-3-phosphate dehydrogenase [NAD(+)], cytoplasmic (GPD1, P21695); 1-acyl-sn-glycerol-3-phosphate acyltransferase alpha (AGPAT1, Q99943); Diacylglycerol O-acyltransferase 1 (DGAT1, O75907); Phosphatidate phosphatase LPIN1 (LPIN1, Q14693)

Metabolites
Anteisoheneicosanoyl-CoA; Coenzyme A; DG(a-21:0/i-22:0/0:0); Dihydroxyacetone phosphate; Glycerol 3-phosphate; Hydrogen Ion; Isodocosanoyl-CoA; LPA(a-21:0/0:0); NAD; NADH; PA(a-21:0/i-22:0); Pentadecanoyl-CoA; Phosphate; TG(a-21:0/i-22:0/15:0); Water

Steps
1. NADH + Dihydroxyacetone phosphate + Hydrogen Ion => NAD + Glycerol 3-phosphate; catalysed by Glycerol-3-phosphate dehydrogenase [NAD(+)], cytoplasmic (GPD1)
2. Anteisoheneicosanoyl-CoA + Glycerol 3-phosphate => Coenzyme A + LPA(a-21:0/0:0); catalysed by Glycerol-3-phosphate acyltransferase 1, mitochondrial (GPAM)
3. Isodocosanoyl-CoA + LPA(a-21:0/0:0) => Coenzyme A + PA(a-21:0/i-22:0); catalysed by 1-acyl-sn-glycerol-3-phosphate acyltransferase alpha (AGPAT1)
4. Water + PA(a-21:0/i-22:0) => DG(a-21:0/i-22:0/0:0) + Phosphate; catalysed by Phosphatidate phosphatase LPIN1 (LPIN1)
5. DG(a-21:0/i-22:0/0:0) + Pentadecanoyl-CoA => Coenzyme A + TG(a-21:0/i-22:0/15:0); catalysed by Diacylglycerol O-acyltransferase 1 (DGAT1)

Linked pathways
Glycolysis via Dihydroxyacetone phosphate

References
PMID 18238778, PMID 21873652, PMID 16214399, PMID 8944226, PMID 24549054, PMID 7772607, PMID 14702039, PMID 17974005